1359159.3 (emmamglass/PATHGENN): Pentose phosphate pathway
Organism: Anaplasma phagocytophilum str. HGE2
10 reactions and 10 genes.
The model file names no subsystems; reactions are grouped by the subsystem or pathway that their identifiers have in BiGG, VMH, KEGG or MetaCyc, so a group may be only a fragment of its pathway.
Identifiers like salx:SALLE_v1c03860 are KEGG genes, often of other species, which seem to stand in for this genome's matching genes.

- Ribose 1-phosphate <=> alpha-D-Ribose 5-phosphate in the cytosol. Phosphoglucomutase (EC 5.4.2.2, 5.4.2.7), encoded by salx:SALLE_v1c03860.
- D-Xylulose5-phosphate + alpha-D-Ribose 5-phosphate <=> Glyceraldehyde3-phosphate + Sedoheptulose7-phosphate in the cytosol. Transketolase (EC 2.2.1.1), encoded by aph:APH_0340 or apy:YYU_01615 or aph:APH_0268.
- D-Xylulose5-phosphate + D-Erythrose4-phosphate <=> 6-O-phosphonato-beta-D-fructofuranose + Glyceraldehyde3-phosphate in the cytosol. D-Fructose 6-phosphate:D-glyceraldehyde-3-phosphate glycolaldehyde transferase (EC 2.2.1.1), encoded by aph:APH_0340 or apy:YYU_01615 or aph:APH_0268.
- deoxyribose-5-phosphate <=> Acetaldehyde + Glyceraldehyde3-phosphate in the cytosol. 2-Deoxy-D-Ribose-5-Phosphate Acetaldehyde-Lyase (D-Glyceraldehyde-3-Phosphate-Forming) (EC 4.1.2.4), encoded by tid:Thein_0176.
- Glyceraldehyde3-phosphate + Sedoheptulose7-phosphate <=> D-fructose-6-phosphate + D-Erythrose4-phosphate in the cytosol. Transaldolase (EC 2.2.1.2), encoded by aph:APH_0492.
- ribose-5-phosphate <=> D-Ribulose5-phosphate in the cytosol. 5-phosphoribose isomerase (EC 5.3.1.6), encoded by apd:YYY_03060.
- D-Ribulose5-phosphate <=> D-Xylulose5-phosphate in the cytosol. Erythrose-4-Phosphate Epimerase (EC 5.1.3.1), encoded by aph:APH_0002.
- beta-D-Glucose + NADP <=> Gluconolactone + NADPH + H+ in the cytosol. beta-D-Glucose:NADP+ 1-oxoreductase (EC 1.1.1.119, 1.1.1.47), encoded by syj:D082_18530.
- NAD + beta-D-Glucose <=> NADH + H+ + Gluconolactone in the cytosol. beta-D-Glucose:NAD+ 1-oxoreductase (EC 1.1.1.118, 1.1.1.47), encoded by syj:D082_18530.
- ATP + ribose-5-phosphate <=> AMP + H+ + PRPP in the cytosol. 5-phosphoribose pyrophosphorylase (EC 2.7.6.1), encoded by aph:APH_1112.

Genes: aph:APH_0340, apy:YYU_01615, aph:APH_0268, salx:SALLE_v1c03860, tid:Thein_0176, aph:APH_0492, apd:YYY_03060, syj:D082_18530, aph:APH_0002, aph:APH_1112